Pathway: Metabolic pathways - Mycobacterium basiliense (part 7 of 9)
KEGG pathway mbai01100
Organism: Mycobacterium basiliense (Prokaryotes > Bacteria > Actinomycetota > Mycobacterium)
The steps and any description are KEGG's general ones. This genome's genes are matched to them by orthology.

Further reactions:
  L-Cysteine + [Enzyme]-cysteine <=> [Enzyme]-S-sulfanylcysteine. [Enzyme]-cysteine + L-Cysteine <=> [Enzyme]-S-sulfanylcysteine + L-Alanine (R07460, EC 2.8.1.7). Catalysed by cysteine desulfurase: iscS (MB901379_01502).
  3-Sulfino-L-alanine <=> Hypotaurine. 3-Sulfino-L-alanine <=> Hypotaurine + CO2 (R02466, EC 4.1.1.15). Catalysed by glutamate decarboxylase: gadB.
  Taurine <=> L-Cysteate. L-Cysteate <=> Taurine + CO2 (R01682, EC 4.1.1.15). Catalysed by glutamate decarboxylase: gadB.
  Phosphoenolpyruvate <=> Pyruvate. Nucleoside triphosphate + Pyruvate <=> NDP + Phosphoenolpyruvate (R02320, EC 2.7.1.40). Catalysed by pyruvate kinase: pyk.
  Phosphoenolpyruvate <=> Enolpyruvoyl-2-diphospho-5'-guanosine. Phosphoenolpyruvate + GTP <=> Enolpyruvoyl-2-diphospho-5'-guanosine + Diphosphate (R12646, EC 2.7.7.105). Catalysed by 2-phospho-L-lactate/phosphoenolpyruvate guanylyltransferase: cofC.
  Enolpyruvoyl-2-diphospho-5'-guanosine <=> Dehydro coenzyme F420-0. Enolpyruvoyl-2-diphospho-5'-guanosine + 7,8-Didemethyl-8-hydroxy-5-deazariboflavin <=> GMP + Dehydro coenzyme F420-0 (R12648, EC 2.7.8.28). Catalysed by LPPG:FO 2-phospho-L-lactate transferase: MB901379_01172.
  Dehydro coenzyme F420-0 <=> Coenzyme F420-0. Coenzyme F420-0 + FMN <=> Dehydro coenzyme F420-0 + Reduced FMN (R12720, EC 1.3.8.17). Catalysed by dehydro coenzyme F420 reductase / coenzyme F420-0:L-glutamate ligase / coenzyme F420-1:gamma-L-glutamate ligase: fbiB.
  Oxaloacetate <=> L-Aspartate. L-Aspartate + H2O + Oxygen <=> Oxaloacetate + Ammonia + Hydrogen peroxide (R00357, EC 1.4.3.16). Catalysed by L-aspartate oxidase: nadB.
  Glycine <=> N,N-Dimethylglycine. 2 S-Adenosyl-L-methionine + Glycine <=> 2 S-Adenosyl-L-homocysteine + N,N-Dimethylglycine (R10060, EC 2.1.1.156). Catalysed by glycine/sarcosine/dimethylglycine N-methyltransferase: MB901379_00735.
  2-Oxoglutarate <=> Succinyl-CoA. 2-Oxoglutarate + CoA + NAD+ <=> Succinyl-CoA + CO2 + NADH + H+ (R08549, EC 1.2.1.105). Catalysed by dihydrolipoyl dehydrogenase: lpdC; multifunctional 2-oxoglutarate metabolism enzyme: kgd.
  D-Glutamate <=> D-Glutamine. D-Glutamine + H2O <=> D-Glutamate + Ammonia (R01579, EC 3.5.1.2). Catalysed by phosphoribosylformylglycinamidine synthase subunit PurQ / glutaminase: purQ.
  (3S)-Citramalyl-CoA <=> Itaconyl-CoA. (3S)-Citramalyl-CoA <=> Itaconyl-CoA + H2O (R02491, EC 4.2.1.56). Catalysed by itaconyl-CoA hydratase: phaJ (MB901379_00390).
  Lanosterol <=> 4,4-Dimethyl-5alpha-cholesta-8,14,24-trien-3beta-ol. Lanosterol + 6 Reduced ferredoxin + 6 H+ + 3 Oxygen <=> 4,4-Dimethyl-5alpha-cholesta-8,14,24-trien-3beta-ol + Formate + 6 Oxidized ferredoxin + 4 H2O (R12323, EC 1.14.15.36). Catalysed by sterol 14alpha-demethylase: MB901379_04318.
  2-Hydroxy-2,4-pentadienoate <=> 2-Hydroxy-6-oxonona-2,4-diene-1,9-dioate. 2-Hydroxy-2,4-pentadienoate + Succinate <=> 2-Hydroxy-6-oxonona-2,4-diene-1,9-dioate + H2O (R02603, EC 3.7.1.14). Catalysed by 2-hydroxy-6-oxonona-2,4-dienedioate hydrolase: bphD_3, hsaD_2.
  2-Methylpropanoyl-CoA <=> 2-Methylprop-2-enoyl-CoA. 2-Methylpropanoyl-CoA + Acceptor <=> 2-Methylprop-2-enoyl-CoA + Reduced acceptor (R02661, EC 1.3.8.5, 1.3.8.7). Catalysed by acyl-CoA dehydrogenase: acdA_1, bbsG_1, bbsG_2, mmgC_2, mmgC_5, acdA_5, MB901379_03121, mmgC_18, MB901379_04149, bbsG_5; short-chain 2-methylacyl-CoA dehydrogenase: mmgC_14 (MB901379_03415).
  2-Methylprop-2-enoyl-CoA <=> (S)-3-Hydroxyisobutyryl-CoA. 2-Methylprop-2-enoyl-CoA + H2O <=> (S)-3-Hydroxyisobutyryl-CoA (R04224, EC 4.2.1.17). Catalysed by enoyl-CoA hydratase: MB901379_01479, echA8_5, echA8_12; 3-hydroxyacyl-CoA dehydrogenase / enoyl-CoA hydratase / 3-hydroxybutyryl-CoA epimerase: fadJ.
  (S)-3-Hydroxyisobutyrate <=> (S)-Methylmalonate semialdehyde. (S)-3-Hydroxyisobutyrate + NAD+ <=> (S)-Methylmalonate semialdehyde + NADH + H+ (R05066, EC 1.1.1.31). Catalysed by 3-hydroxyisobutyrate dehydrogenase: mmsB (MB901379_00938).
  (S)-Methylmalonate semialdehyde <=> Propanoyl-CoA. (S)-Methylmalonate semialdehyde + CoA + NAD+ <=> Propanoyl-CoA + CO2 + NADH + H+ (R00935, EC 1.2.1.27). Catalysed by malonate-semialdehyde dehydrogenase (acetylating) / methylmalonate-semialdehyde dehydrogenase: mmsA.
  (S)-Methylmalonate semialdehyde <=> Methylmalonate. (S)-Methylmalonate semialdehyde + NAD+ + H2O <=> Methylmalonate + NADH + H+ (R03869, EC 1.2.1.3). Catalysed by aldehyde dehydrogenase (NAD+): calB, geoB_1, geoB_2, gbsA, MB901379_03779, ald_2, MB901379_04314.
  (S)-Methylmalonate semialdehyde <=> L-3-Aminoisobutanoate. L-3-Aminoisobutanoate + 2-Oxoglutarate <=> (S)-Methylmalonate semialdehyde + L-Glutamate (R04188, EC 2.6.1.22). Catalysed by 4-aminobutyrate aminotransferase / (S)-3-amino-2-methylpropionate transaminase / 5-aminovalerate transaminase: puuE_2.
  2-Methylpropanoyl-CoA <=> [Dihydrolipoyllysine-residue (2-methylpropanoyl)transferase] S-(2-methylpropanoyl)dihydrolipoyllysine. 2-Methylpropanoyl-CoA + Enzyme N6-(dihydrolipoyl)lysine <=> CoA + [Dihydrolipoyllysine-residue (2-methylpropanoyl)transferase] S-(2-methylpropanoyl)dihydrolipoyllysine (R02662, EC 2.3.1.168). Catalysed by 2-oxoisovalerate dehydrogenase E2 component (dihydrolipoyl transacylase): bkdC.
  2-Phenylacetamide <=> Phenylacetic acid. 2-Phenylacetamide + H2O <=> Phenylacetic acid + Ammonia (R02540, EC 3.5.1.4). Catalysed by amidase: nylA_1 (MB901379_01637), gatA_3 (MB901379_02677), gatA_4 (MB901379_03258), nylA_2 (MB901379_03638), amdA (MB901379_04208), nylA_3 (MB901379_04349).
  L-Phenylalanine <=> 2-Phenylacetamide. L-Phenylalanine + Oxygen <=> 2-Phenylacetamide + CO2 (R00698, EC 1.11.1.21). Catalysed by catalase-peroxidase: katG2 (MB901379_02695).
  Mandelonitrile <=> Prunasin. Prunasin + H2O <=> Mandelonitrile + D-Glucose (R02558, EC 3.2.1.21). Catalysed by beta-glucosidase: bglB (MB901379_00340).
  Prunasin <=> Amygdalin. Prunasin + D-Glucose <=> Amygdalin + H2O (R02985, EC 3.2.1.21). Catalysed by beta-glucosidase: bglB.
  Quercetin <=> Isoquercitrin. Isoquercitrin + H2O <=> Quercetin + beta-D-Glucose (R13065, EC 3.2.1.21). Catalysed by beta-glucosidase: bglB.
  4-Coumaryl alcohol <=> p-Hydroxyphenyl lignin (R04007, EC 1.11.1.21). Catalysed by catalase-peroxidase: katG2.
  Coniferyl alcohol <=> Guaiacyl lignin (R02596, EC 1.11.1.21). Catalysed by catalase-peroxidase: katG2.
  Sinapyl alcohol <=> Syringyl lignin (R03919, EC 1.11.1.21). Catalysed by catalase-peroxidase: katG2.
  Itaconate <=> Itaconyl-CoA. ATP + Itaconate + CoA <=> ADP + Orthophosphate + Itaconyl-CoA (R02404, EC 6.2.1.5). Catalysed by succinyl-CoA synthetase alpha subunit: sucD; succinyl-CoA synthetase beta subunit: sucC.
  D-Fructose 6-phosphate <=> D-Fructose 1,6-bisphosphate. Diphosphate + D-Fructose 6-phosphate <=> Orthophosphate + D-Fructose 1,6-bisphosphate (R00764, EC 2.7.1.90). Catalysed by ATP-dependent phosphofructokinase / diphosphate-dependent phosphofructokinase: pfkA, pfp.
  GTP <=> GMP. GTP + H2O <=> GMP + Diphosphate (R00426, EC 3.6.1.9). Catalysed by nucleoside triphosphate diphosphatase: mazG_1, mazG_2.
  GTP <=> Guanosine 3'-diphosphate 5'-triphosphate. ATP + GTP <=> AMP + Guanosine 3'-diphosphate 5'-triphosphate (R00429, EC 2.7.6.5). Catalysed by GTP diphosphokinase / guanosine-3',5'-bis(diphosphate) 3'-diphosphatase: relA (MB901379_01966).
  Guanosine 3'-diphosphate 5'-triphosphate <=> Guanosine 3',5'-bis(diphosphate). Guanosine 3'-diphosphate 5'-triphosphate + H2O <=> Guanosine 3',5'-bis(diphosphate) + Orthophosphate (R03409, EC 3.6.1.11, 3.6.1.40). Catalysed by exopolyphosphatase / guanosine-5'-triphosphate,3'-diphosphate pyrophosphatase: gppA_1 (MB901379_00704), gppA_2 (MB901379_03909).
  Guanosine 3',5'-bis(diphosphate) <=> GDP. Guanosine 3',5'-bis(diphosphate) + H2O <=> GDP + Diphosphate (R00336, EC 3.1.7.2). Catalysed by GTP diphosphokinase / guanosine-3',5'-bis(diphosphate) 3'-diphosphatase: relA.
  GDP <=> GTP. GTP + Pyruvate <=> GDP + Phosphoenolpyruvate (R00430, EC 2.7.1.40). Catalysed by pyruvate kinase: pyk.
  GTP <=> 3',5'-Cyclic GMP. GTP <=> 3',5'-Cyclic GMP + Diphosphate (R00434, EC 4.6.1.1). Catalysed by adenylate cyclase: cyaB_1 (MB901379_00618), cyaA_1 (MB901379_00797), cya_1 (MB901379_02259), cyaB_2 (MB901379_03542), cyaB_3 (MB901379_03543), cyaB_4 (MB901379_03544), MB901379_03637, cyaB_5 (MB901379_03826), cyaB_6 (MB901379_04536).
  Guanosine <=> Guanine. Guanosine + H2O <=> Guanine + D-Ribose (R01677, EC 3.2.2.1). Catalysed by purine nucleosidase: rihA (MB901379_01017).
  Guanine <=> GMP. GMP + Diphosphate <=> Guanine + 5-Phospho-alpha-D-ribose 1-diphosphate (R01229, EC 2.4.2.8). Catalysed by hypoxanthine phosphoribosyltransferase: hpt (MB901379_04521).
  Xanthosine <=> Xanthine. Xanthosine + H2O <=> Xanthine + D-Ribose (R02143, EC 3.2.2.1). Catalysed by purine nucleosidase: rihA.
  Xanthine <=> Xanthosine 5'-phosphate. Xanthosine 5'-phosphate + Diphosphate <=> Xanthine + 5-Phospho-alpha-D-ribose 1-diphosphate (R02142, EC 2.4.2.8). Catalysed by hypoxanthine phosphoribosyltransferase: hpt.
  Xanthosine <=> Xanthine. Xanthosine + Orthophosphate <=> Xanthine + alpha-D-Ribose 1-phosphate (R02297, EC 2.4.2.1). Catalysed by purine-nucleoside phosphorylase: punA.
  1,7-Dimethylxanthine <=> 5-Acetylamino-6-formylamino-3-methyluracil (R07940, EC 2.3.1.5). Catalysed by arylamine N-acetyltransferase: nat (MB901379_04445).
  dGTP <=> dGMP. dGTP + H2O <=> dGMP + Diphosphate (R01855, EC 3.6.1.-). Catalysed by XTP/dITP diphosphohydrolase: rdgB (MB901379_03520); XTP/dITP diphosphohydrolase: rdgB (MB901379_03520), mazG_1, mazG_2.
  dGTP <=> Deoxyguanosine. dGTP + H2O <=> Deoxyguanosine + Triphosphate (R01856, EC 3.1.5.1). Catalysed by dGTPase: dgt (MB901379_03234).
  Deoxyguanosine <=> Guanine. Deoxyguanosine + Orthophosphate <=> Guanine + 2-Deoxy-D-ribose 1-phosphate (R01969, EC 2.4.2.1). Catalysed by purine-nucleoside phosphorylase: punA.
  Dihydrofolate <=> Folate. Dihydrofolate + NAD+ <=> Folate + NADH + H+ (R02235, EC 1.5.1.3). Catalysed by dihydrofolate reductase: folA.
  Folate <=> Tetrahydrofolate. Tetrahydrofolate + 2 NAD+ <=> Folate + 2 NADH + 2 H+ (R00937, EC 1.5.1.3). Catalysed by dihydrofolate reductase: folA.
  Tetrahydrofolate <=> 10-Formyltetrahydrofolate. 10-Formyltetrahydrofolate + H2O <=> Formate + Tetrahydrofolate (R00944, EC 3.5.1.10). Catalysed by formyltetrahydrofolate deformylase: purU (MB901379_01566).
  Folinic acid <=> 5,10-Methenyltetrahydrofolate. ATP + Folinic acid + H+ <=> ADP + Orthophosphate + 5,10-Methenyltetrahydrofolate (R02301, EC 6.3.3.2). Catalysed by 5-formyltetrahydrofolate cyclo-ligase: MB901379_03959.
  Tetrahydrofolate <=> 10-Formyltetrahydrofolate. L-Methionyl-tRNA + 10-Formyltetrahydrofolate <=> Tetrahydrofolate + N-Formylmethionyl-tRNA (R03940, EC 2.1.2.9). Catalysed by methionyl-tRNA formyltransferase: fmt (MB901379_02045), MB901379_03278.
  Tetrahydrofolate <=> 5,10-Methenyltetrahydrofolate. 5'-Phosphoribosylglycinamide + 5,10-Methenyltetrahydrofolate + H2O <=> 5'-Phosphoribosyl-N-formylglycinamide + Tetrahydrofolate (R04326, EC 2.1.2.2). Catalysed by phosphoribosylglycinamide formyltransferase 1: purN.
  Folate <=> Tetrahydrofolate. Tetrahydrofolate + 2 NADP+ <=> Folate + 2 NADPH + 2 H+ (R00940, EC 1.5.1.3). Catalysed by dihydrofolate reductase: folA.
  Dihydrofolate <=> Folate. Dihydrofolate + NADP+ <=> Folate + NADPH + H+ (R02236, EC 1.5.1.3). Catalysed by dihydrofolate reductase: folA.
  L-Methionine <=> Methanethiol. O-Acetyl-L-homoserine + Methanethiol <=> L-Methionine + Acetate (R00651, EC 2.5.1.49). Catalysed by O-acetylhomoserine (thiol)-lyase: mdeA (MB901379_01045).
  Thiosulfate <=> Sulfite. Thiosulfate + Cyanide ion <=> Sulfite + Thiocyanate (R01931, EC 2.8.1.1). Catalysed by thiosulfate/3-mercaptopyruvate sulfurtransferase: sseA_1, sseA_2, cysA1.
  Adenylyl sulfate <=> P1,P4-Bis(5'-adenosyl)tetraphosphate. Adenylyl sulfate + ATP <=> Sulfate + P1,P4-Bis(5'-adenosyl)tetraphosphate (R01618, EC 2.7.7.53). Catalysed by ATP adenylyltransferase: MB901379_01926.
  AMP <=> Adenosine. ATP + Adenosine <=> ADP + AMP (R00185, EC 2.7.1.20). Catalysed by adenosine kinase: adoK (MB901379_02953).
  Adenosine <=> Adenine. Adenosine + H2O <=> Adenine + D-Ribose (R01245, EC 3.2.2.1). Catalysed by purine nucleosidase: rihA.
  Adenosine <=> Adenine. Adenosine + Orthophosphate <=> Adenine + alpha-D-Ribose 1-phosphate (R01561, EC 2.4.2.1). Catalysed by purine-nucleoside phosphorylase: punA; purine-nucleoside/S-methyl-5'-thioadenosine phosphorylase / adenosine deaminase: yfiH.
  AMP <=> Adenine. AMP + Diphosphate <=> Adenine + 5-Phospho-alpha-D-ribose 1-diphosphate (R00190, EC 2.4.2.7). Catalysed by adenine phosphoribosyltransferase: apt (MB901379_01960).
  P1,P4-Bis(5'-adenosyl)tetraphosphate <=> ADP. ADP + ATP <=> Orthophosphate + P1,P4-Bis(5'-adenosyl)tetraphosphate (R00126, EC 2.7.7.53). Catalysed by ATP adenylyltransferase: MB901379_01926.
  ATP <=> AMP. ATP + H2O <=> AMP + Diphosphate (R00087, EC 3.6.1.9). Catalysed by nucleoside triphosphate diphosphatase: mazG_1, mazG_2.
  ATP <=> 3',5'-Cyclic AMP. ATP <=> 3',5'-Cyclic AMP + Diphosphate (R00089, EC 4.6.1.1). Catalysed by adenylate cyclase: cyaB_1, cyaA_1, cya_1, cyaB_2, cyaB_3, cyaB_4, MB901379_03637, cyaB_5, cyaB_6.
  3',5'-Cyclic AMP <=> AMP. 3',5'-Cyclic AMP + H2O <=> AMP (R00191, EC 3.1.4.53). Catalysed by 3',5'-cyclic-AMP phosphodiesterase: cpdA (MB901379_04279).
  dATP <=> dADP. dATP + Pyruvate <=> dADP + Phosphoenolpyruvate (R01138, EC 2.7.1.40). Catalysed by pyruvate kinase: pyk.
  dADP <=> dAMP. ATP + dAMP <=> ADP + dADP (R01547, EC 2.7.4.3). Catalysed by adenylate kinase: adk.
  Deoxyadenosine <=> Deoxyinosine. Deoxyadenosine + H2O <=> Deoxyinosine + Ammonia (R02556, EC 3.5.4.4). Catalysed by adenosine deaminase: MB901379_01092.
  Deoxyadenosine <=> Adenine. Deoxyadenosine + Orthophosphate <=> Adenine + 2-Deoxy-D-ribose 1-phosphate (R02557, EC 2.4.2.1). Catalysed by purine-nucleoside phosphorylase: punA.
  Methanethiol <=> Dimethyl sulfide. S-Adenosyl-L-methionine + Methanethiol <=> S-Adenosyl-L-homocysteine + Dimethyl sulfide (R11546, EC 2.1.1.334). Catalysed by methanethiol S-methyltransferase: MB901379_01199, MB901379_01267.
  Cob(I)yrinate a,c diamide <=> Adenosyl cobyrinate a,c diamide. Cob(I)yrinate a,c diamide + ATP <=> Adenosyl cobyrinate a,c diamide + Triphosphate (R05220, EC 2.5.1.17). Catalysed by cob(I)alamin adenosyltransferase: MB901379_03551; cob(I)alamin adenosyltransferase: btuR.
  1-(5'-Phosphoribosyl)-5-amino-4-imidazolecarboxamide <=> 5-Amino-4-imidazolecarboxyamide. 1-(5'-Phosphoribosyl)-5-amino-4-imidazolecarboxamide + Diphosphate <=> 5-Amino-4-imidazolecarboxyamide + 5-Phospho-alpha-D-ribose 1-diphosphate (R04378, EC 2.4.2.7). Catalysed by adenine phosphoribosyltransferase: apt.
  Inosine <=> Hypoxanthine. Inosine + H2O <=> Hypoxanthine + D-Ribose (R01770, EC 3.2.2.1). Catalysed by purine nucleosidase: rihA.
  Hypoxanthine <=> Deoxyinosine. Deoxyinosine + Orthophosphate <=> Hypoxanthine + 2-Deoxy-D-ribose 1-phosphate (R02748, EC 2.4.2.1). Catalysed by purine-nucleoside phosphorylase: punA.
  IMP <=> Hypoxanthine. IMP + Diphosphate <=> Hypoxanthine + 5-Phospho-alpha-D-ribose 1-diphosphate (R01132, EC 2.4.2.8). Catalysed by hypoxanthine phosphoribosyltransferase: hpt.
  IMP <=> GMP. IMP + Ammonia + NADP+ <=> GMP + NADPH + H+ (R01134, EC 1.7.1.7). Catalysed by GMP reductase: guaB_2 (MB901379_02513).
  Dimethylallyl diphosphate <=> tRNA containing 6-isopentenyladenosine. Dimethylallyl diphosphate + tRNA adenine <=> Diphosphate + tRNA containing 6-isopentenyladenosine (R01122, EC 2.5.1.75). Catalysed by tRNA dimethylallyltransferase: miaA_1 (MB901379_01386), miaA_2 (MB901379_01806).
  3-Methyl-2-oxobutanoic acid <=> L-Valine. L-Valine + Pyruvate <=> 3-Methyl-2-oxobutanoic acid + L-Alanine (R01215, EC 2.6.1.66). Catalysed by alanine-synthesizing transaminase: alaA.
  3-Methyl-2-oxobutanoic acid <=> [Dihydrolipoyllysine-residue (2-methylpropanoyl)transferase] S-(2-methylpropanoyl)dihydrolipoyllysine. 3-Methyl-2-oxobutanoic acid + Enzyme N6-(lipoyl)lysine <=> [Dihydrolipoyllysine-residue (2-methylpropanoyl)transferase] S-(2-methylpropanoyl)dihydrolipoyllysine + CO2 (R01701, EC 1.2.4.4). Catalysed by 2-oxoisovalerate dehydrogenase E1 component subunit alpha: bkdA; 2-oxoisovalerate dehydrogenase E1 component subunit beta: bkdB.
  2-Oxobutanoate <=> 2-(alpha-Hydroxypropyl)thiamine diphosphate. 2-Oxobutanoate + Thiamin diphosphate <=> 2-(alpha-Hydroxypropyl)thiamine diphosphate + CO2 (R10996, EC 1.2.4.4). Catalysed by 2-oxoisovalerate dehydrogenase E1 component subunit alpha: bkdA; 2-oxoisovalerate dehydrogenase E1 component subunit beta: bkdB.
  2-(alpha-Hydroxypropyl)thiamine diphosphate <=> Enzyme N6-(S-propyldihydrolipoyl)lysine. 2-(alpha-Hydroxypropyl)thiamine diphosphate + Enzyme N6-(lipoyl)lysine <=> Enzyme N6-(S-propyldihydrolipoyl)lysine + Thiamin diphosphate (R10997, EC 1.2.4.4). Catalysed by 2-oxoisovalerate dehydrogenase E1 component subunit alpha: bkdA; 2-oxoisovalerate dehydrogenase E1 component subunit beta: bkdB.
  (S)-3-Methyl-2-oxopentanoic acid <=> [Dihydrolipoyllysine-residue (2-methylpropanoyl)transferase] S-(2-methylbutanoyl)dihydrolipoyllysine. (S)-3-Methyl-2-oxopentanoic acid + Enzyme N6-(lipoyl)lysine <=> [Dihydrolipoyllysine-residue (2-methylpropanoyl)transferase] S-(2-methylbutanoyl)dihydrolipoyllysine + CO2 (R04225, EC 1.2.4.4). Catalysed by 2-oxoisovalerate dehydrogenase E1 component subunit alpha: bkdA; 2-oxoisovalerate dehydrogenase E1 component subunit beta: bkdB.
  (S)-2-Methylbutanoyl-CoA <=> [Dihydrolipoyllysine-residue (2-methylpropanoyl)transferase] S-(2-methylbutanoyl)dihydrolipoyllysine. (S)-2-Methylbutanoyl-CoA + Enzyme N6-(dihydrolipoyl)lysine <=> CoA + [Dihydrolipoyllysine-residue (2-methylpropanoyl)transferase] S-(2-methylbutanoyl)dihydrolipoyllysine (R03174, EC 2.3.1.168). Catalysed by 2-oxoisovalerate dehydrogenase E2 component (dihydrolipoyl transacylase): bkdC.
  D-Fructose <=> D-Fructose 6-phosphate. ATP + D-Fructose <=> ADP + D-Fructose 6-phosphate (R00760, EC 2.7.1.4). Catalysed by fructokinase: kdgK (MB901379_04004).
  D-Fructose 1-phosphate <=> Glycerone phosphate. D-Fructose 1-phosphate <=> Glycerone phosphate + D-Glyceraldehyde (R02568, EC 4.1.2.13). Catalysed by fructose-bisphosphate aldolase, class II: fba.
  alpha-D-Glucose <=> beta-D-Glucose (R01602, EC 5.1.3.3). Catalysed by aldose 1-epimerase: galM, mro.
  beta-D-Glucose <=> beta-D-Glucose 6-phosphate. ATP + beta-D-Glucose <=> ADP + beta-D-Glucose 6-phosphate (R01600, EC 2.7.1.2). Catalysed by glucokinase: glkA.
  beta-D-Glucose <=> beta-D-Glucose 6-phosphate. Polyphosphate + beta-D-Glucose <=> Polyphosphate + beta-D-Glucose 6-phosphate (R02187, EC 2.7.1.63). Catalysed by polyphosphate glucokinase: ppgK.
  CTP <=> CMP. CTP + H2O <=> CMP + Diphosphate (R00515, EC 3.6.1.9, 3.6.1.-). Catalysed by nucleoside triphosphate diphosphatase: mazG_1, mazG_2; nucleoside triphosphate pyrophosphatase: yceF (MB901379_01150).
  Cytidine <=> Uridine. Cytidine + H2O <=> Uridine + Ammonia (R01878, EC 3.5.4.5). Catalysed by cytidine deaminase: cdd (MB901379_01090).
  CDP <=> CMP. ATP + CMP <=> ADP + CDP (R00512, EC 2.7.4.25). Catalysed by CMP/dCMP kinase: cmk (MB901379_02349).
  dCTP <=> dUTP. dCTP + H2O <=> dUTP + Ammonia (R02325, EC 3.5.4.13). Catalysed by dCTP deaminase: dcd (MB901379_00495).
  dUDP <=> dUMP. ATP + dUMP <=> ADP + dUDP (R02098, EC 2.7.4.9). Catalysed by dTMP kinase: tmk.
  (S)-5-Amino-3-oxohexanoic acid <=> L-3-Aminobutyryl-CoA. (S)-5-Amino-3-oxohexanoic acid + Acetyl-CoA <=> L-3-Aminobutyryl-CoA + Acetoacetate (R10564, EC 2.3.1.247). Catalysed by 3-keto-5-aminohexanoate cleavage enzyme: kce (MB901379_02355).
  D-Proline <=> 1-Pyrroline-2-carboxylate. D-Proline + Oxygen <=> 1-Pyrroline-2-carboxylate + Hydrogen peroxide (R02894, EC 1.4.3.3). Catalysed by D-amino-acid oxidase: MB901379_02306, MB901379_02594.
  Cadaverine <=> 5-Aminopentanal. Cadaverine + H2O + Oxygen <=> 5-Aminopentanal + Ammonia + Hydrogen peroxide (R06740, EC 1.4.3.21). Catalysed by primary-amine oxidase: maoII (MB901379_02400).
  L-Serine <=> Dehydroalanine. L-Serine <=> Dehydroalanine + H2O (R00590, EC 4.3.1.17). Catalysed by L-serine dehydratase: tdcG.
  L-Serine <=> L-Cysteine. L-Serine + Hydrogen sulfide <=> L-Cysteine + H2O (R00891, EC 4.2.1.22). Catalysed by cystathionine beta-synthase: cbs.
  L-Serine <=> 5,10-Methylenetetrahydromethanopterin. L-Serine + 5,6,7,8-Tetrahydromethanopterin <=> 5,10-Methylenetetrahydromethanopterin + Glycine + H2O (R09099, EC 2.1.2.1). Catalysed by glycine hydroxymethyltransferase: glyA2, glyA1.
  Chitobiose <=> N-Acetyl-D-glucosamine. Chitobiose + H2O <=> 2 N-Acetyl-D-glucosamine (R00022, EC 3.2.1.52). Catalysed by beta-N-acetylhexosaminidase: MB901379_00408.
  Uroporphyrinogen I <=> Coproporphyrinogen I. Uroporphyrinogen I <=> Coproporphyrinogen I + 4 CO2 (R04972, EC 4.1.1.37). Catalysed by uroporphyrinogen decarboxylase: hemE.
  Protoporphyrin <=> Magnesium protoporphyrin. ATP + Protoporphyrin + Magnesium cation + H2O <=> ADP + Orthophosphate + Magnesium protoporphyrin + 2 H+ (R03877, EC 6.6.1.1). Catalysed by magnesium chelatase subunit D: bchI_1 (MB901379_01706); magnesium chelatase subunit I: bchI_2 (MB901379_03977).
  Heme <=> Heme O. Heme + H2O + trans,trans-Farnesyl diphosphate <=> Heme O + Diphosphate (R07411, EC 2.5.1.141). Catalysed by heme o synthase: ctaB (MB901379_02083).
  Heme O <=> Heme A. Heme O + H2O + 2 Acceptor <=> Heme A + 2 Reduced acceptor (R07412, EC 1.17.99.9). Catalysed by heme a synthase: ctaA (MB901379_02090).
  Hydroxyproline <=> L-1-Pyrroline-3-hydroxy-5-carboxylate. Hydroxyproline + NAD+ <=> L-1-Pyrroline-3-hydroxy-5-carboxylate + NADH + H+ (R03291, EC 1.5.1.2). Catalysed by pyrroline-5-carboxylate reductase: proC.
  Hydroxyproline <=> L-1-Pyrroline-3-hydroxy-5-carboxylate. Hydroxyproline + NADP+ <=> L-1-Pyrroline-3-hydroxy-5-carboxylate + NADPH + H+ (R03293, EC 1.5.1.2). Catalysed by pyrroline-5-carboxylate reductase: proC.
  alpha-D-Ribose 1-phosphate <=> D-Ribose 5-phosphate (R01057, EC 5.4.2.2). Catalysed by phosphoglucomutase: pgm.
  UMP <=> UTP. UTP + H2O <=> UMP + Diphosphate (R00662, EC 3.6.1.9, 3.6.1.-). Catalysed by nucleoside triphosphate diphosphatase: mazG_1, mazG_2; nucleoside triphosphate pyrophosphatase: yceF.
  UMP <=> Uracil. UMP + Diphosphate <=> Uracil + 5-Phospho-alpha-D-ribose 1-diphosphate (R00966, EC 2.4.2.9). Catalysed by uracil phosphoribosyltransferase: upp (MB901379_01101); pyrimidine operon attenuation protein / uracil phosphoribosyltransferase: pyrR (MB901379_02022).
  Thiamin diphosphate <=> Thiamin monophosphate. Thiamin diphosphate + H2O <=> Thiamin monophosphate + Orthophosphate (R00615, EC 3.6.1.-). Catalysed by ribosome biogenesis GTPase / thiamine phosphate phosphatase: rsgA.
  Thiamin diphosphate <=> Thiamin triphosphate. Thiamin diphosphate + ADP <=> Thiamin triphosphate + AMP (R11319, EC 2.7.4.3). Catalysed by adenylate kinase: adk.
  1-Phosphatidyl-D-myo-inositol <=> Inositol 1-phosphate. 1-Phosphatidyl-D-myo-inositol + H2O <=> Inositol 1-phosphate + 1,2-Diacyl-sn-glycerol (R03332, EC 3.1.4.3). Catalysed by phospholipase C: plcA_1 (MB901379_01316), plcA_2 (MB901379_01946), plcB_2 (MB901379_03182), plcA_4 (MB901379_03239), plcA_5 (MB901379_03240), plcA_6 (MB901379_04130).
  Inositol 1-phosphate <=> myo-Inositol. Inositol 1-phosphate + H2O <=> myo-Inositol + Orthophosphate (R01185, EC 3.1.3.25). Catalysed by myo-inositol-1(or 4)-monophosphatase: suhB, impA.
  1-Phosphatidyl-D-myo-inositol <=> Phosphatidyl-myo-inositol monomannoside. GDP-D-mannose + 1-Phosphatidyl-D-myo-inositol <=> GDP + Phosphatidyl-myo-inositol monomannoside (R12038, EC 2.4.1.345). Catalysed by phosphatidyl-myo-inositol alpha-mannosyltransferase: pimA (MB901379_01929).
  Phosphatidyl-myo-inositol monomannoside <=> Triacylated phosphatidyl-myo-inositol monomannoside. Acyl-CoA + Phosphatidyl-myo-inositol monomannoside <=> CoA + Triacylated phosphatidyl-myo-inositol monomannoside (R12039, EC 2.3.1.265). Catalysed by phosphatidylinositol dimannoside acyltransferase: MB901379_01928.
  Triacylated phosphatidyl-myo-inositol monomannoside <=> Triacylated phosphatidyl-myo-inositol dimannoside. GDP-D-mannose + Triacylated phosphatidyl-myo-inositol monomannoside <=> GDP + Triacylated phosphatidyl-myo-inositol dimannoside (R12041, EC 2.4.1.346). Catalysed by phosphatidyl-myo-inositol dimannoside synthase: pimB_2 (MB901379_02937).
  Triacylated phosphatidyl-myo-inositol dimannoside <=> Triacylated phosphatidyl-myo-inositol trimannoside. GDP-D-mannose + Triacylated phosphatidyl-myo-inositol dimannoside <=> GDP + Triacylated phosphatidyl-myo-inositol trimannoside (R11994, EC 2.4.1.-). Catalysed by alpha-1,6-mannosyltransferase: pimC (MB901379_02418).
  Phosphatidyl-myo-inositol monomannoside <=> Phosphatidyl-myo-inositol dimannoside. GDP-D-mannose + Phosphatidyl-myo-inositol monomannoside <=> GDP + Phosphatidyl-myo-inositol dimannoside (R12040, EC 2.4.1.346). Catalysed by phosphatidyl-myo-inositol dimannoside synthase: pimB_2.
  Phosphatidyl-myo-inositol dimannoside <=> Triacylated phosphatidyl-myo-inositol dimannoside. Acyl-CoA + Phosphatidyl-myo-inositol dimannoside <=> CoA + Triacylated phosphatidyl-myo-inositol dimannoside (R12042, EC 2.3.1.265). Catalysed by phosphatidylinositol dimannoside acyltransferase: MB901379_01928.
  Menaquinone <=> Menaquinol. Menaquinone + H+ + NADH <=> Menaquinol + NAD+ (R02964, EC 1.6.5.2). Catalysed by NAD(P)H dehydrogenase (quinone): MB901379_01523.
  2-Polyprenyl-6-methoxy-1,4-benzoquinone <=> 2-Polyprenyl-3-methyl-6-methoxy-1,4-benzoquinone. 2-Polyprenyl-6-methoxy-1,4-benzoquinone + S-Adenosyl-L-methionine <=> 2-Polyprenyl-3-methyl-6-methoxy-1,4-benzoquinone + S-Adenosyl-L-homocysteine (R08774). Catalysed by demethylmenaquinone methyltransferase / 2-methoxy-6-polyprenyl-1,4-benzoquinol methylase: ubiE_1.
  Links Ubiquinol and Ubiquinone. 2 Ubiquinol + Oxygen + 4 H+ <=> 2 Ubiquinone + 2 H2O + 4 H+ (R11325, EC 7.1.1.7). Catalysed by cytochrome bd ubiquinol oxidase subunit I: appC (MB901379_02257); cytochrome bd ubiquinol oxidase subunit II: cydB (MB901379_02256).
  meso-2,6-Diaminoheptanedioate <=> UDP-N-acetylmuramoyl-L-alanyl-gamma-D-glutamyl-meso-2,6-diaminopimelate. ATP + UDP-N-acetylmuramoyl-L-alanyl-D-glutamate + meso-2,6-Diaminoheptanedioate <=> ADP + Orthophosphate + UDP-N-acetylmuramoyl-L-alanyl-gamma-D-glutamyl-meso-2,6-diaminopimelate (R02788, EC 6.3.2.13). Catalysed by UDP-N-acetylmuramoyl-L-alanyl-D-glutamate--2,6-diaminopimelate ligase: murE (MB901379_02912).
  UDP-N-acetylmuramoyl-L-alanyl-gamma-D-glutamyl-meso-2,6-diaminopimelate <=> UDP-N-acetylmuramoyl-L-alanyl-D-glutamyl-6-carboxy-L-lysyl-D-alanyl-D-alanine. ATP + UDP-N-acetylmuramoyl-L-alanyl-gamma-D-glutamyl-meso-2,6-diaminopimelate + D-Alanyl-D-alanine <=> ADP + Orthophosphate + UDP-N-acetylmuramoyl-L-alanyl-D-glutamyl-6-carboxy-L-lysyl-D-alanyl-D-alanine (R04617, EC 6.3.2.10). Catalysed by UDP-N-acetylmuramoyl-tripeptide--D-alanyl-D-alanine ligase: murF (MB901379_02911).
  UDP-N-acetylmuramoyl-L-alanyl-D-glutamyl-6-carboxy-L-lysyl-D-alanyl-D-alanine <=> Undecaprenyl-diphospho-N-acetylmuramoyl-L-alanyl-D-glutamyl-meso-2,6-diaminopimeloyl-D-alanyl-D-alanine. UDP-N-acetylmuramoyl-L-alanyl-D-glutamyl-6-carboxy-L-lysyl-D-alanyl-D-alanine + di-trans,poly-cis-Undecaprenyl phosphate <=> UMP + Undecaprenyl-diphospho-N-acetylmuramoyl-L-alanyl-D-glutamyl-meso-2,6-diaminopimeloyl-D-alanyl-D-alanine (R05630, EC 2.7.8.13). Catalysed by phospho-N-acetylmuramoyl-pentapeptide-transferase: mraY (MB901379_02910).
  Undecaprenyl-diphospho-N-acetylmuramoyl-L-alanyl-D-glutamyl-meso-2,6-diaminopimeloyl-D-alanyl-D-alanine <=> Undecaprenyl-diphospho-N-acetylmuramoyl-(N-acetylglucosamine)-L-alanyl-D-glutamyl-meso-2,6-diaminopimeloyl-D-alanyl-D-alanine. Undecaprenyl-diphospho-N-acetylmuramoyl-L-alanyl-D-glutamyl-meso-2,6-diaminopimeloyl-D-alanyl-D-alanine + UDP-N-acetyl-alpha-D-glucosamine <=> Undecaprenyl-diphospho-N-acetylmuramoyl-(N-acetylglucosamine)-L-alanyl-D-glutamyl-meso-2,6-diaminopimeloyl-D-alanyl-D-alanine + UDP (R05032, EC 2.4.1.227). Catalysed by UDP-N-acetylglucosamine--N-acetylmuramyl-(pentapeptide) pyrophosphoryl-undecaprenol N-acetylglucosamine transferase: murG (MB901379_02907).
  UDP-glucose <=> D-Glucose 1-phosphate. UDP-glucose + H2O <=> UMP + D-Glucose 1-phosphate (R00287, EC 3.6.1.9). Catalysed by nucleoside triphosphate diphosphatase: mazG_1, mazG_2.
